One subsystem of ecModel_batch (SysBioChalmers/EnzymeConstrained_humanModels), a genome-scale metabolic model of Homo sapiens: 376 reactions and 368 genes (part 1 of 2).

1. (No1)
   cocaine [cytosol] + H2O [cytosol] + 1.1958e-07 prot_O00748 [extracellular] → benzoate [cytosol] + ecgonine-methyl ester [cytosol] + H+ [cytosol]
   Genes: CES2

2. (No1)
   cocaine [endoplasmic reticulum] + H2O [endoplasmic reticulum] + 1.1958e-07 prot_O00748 [extracellular] → benzoate [endoplasmic reticulum] + ecgonine-methyl ester [endoplasmic reticulum] + H+ [endoplasmic reticulum]
   Genes: CES2

3. (arm)
   hippurate + SAM → pmet_HMR_9474  (cytosol)
   Genes: COMT or LRRC51 or TOMT

4. (No1)
   0.00028058 prot_P21964 [extracellular] + pmet_HMR_9474 [cytosol] → O-methylhippurate [cytosol] + SAH [cytosol]
   Genes: COMT

5. (No2)
   0.00028058 prot_Q8WZ04 [extracellular] + pmet_HMR_9474 [cytosol] → O-methylhippurate [cytosol] + SAH [cytosol]
   Genes: LRRC51

6. (arm)
   gamma-glutamyl-beta-cyanoalanine + H2O → pmet_HMR_9571  (extracellular)
   Genes: GGT1 or GGT7 or GGTLC3

7. (No1)
   2.4155e-07 prot_P19440 + pmet_HMR_9571 → glutamate + H+ + L-3-cyanoalanine  (extracellular)
   Genes: GGT1

8. (arm)
   glutamate + 2 H+ + L-3-cyanoalanine → pmet_HMR_9572  (extracellular)
   Genes: GGT1 or GGT7 or GGTLC3

9. (No1)
   2.4155e-07 prot_P19440 + pmet_HMR_9572 → CO2 + gamma-glutamyl-3-aminopropiononitrile + H2O  (extracellular)
   Genes: GGT1

10. (No2)
   2.4155e-07 prot_Q9UJ14 + pmet_HMR_9572 → CO2 + gamma-glutamyl-3-aminopropiononitrile + H2O  (extracellular)
   Genes: GGT7

11. (No3)
   2.4155e-07 prot_B5MD39 + pmet_HMR_9572 → CO2 + gamma-glutamyl-3-aminopropiononitrile + H2O  (extracellular)
   Genes: GGTLC3

12. (No2)
   2.4155e-07 prot_Q9UJ14 + pmet_HMR_9571 → glutamate + H+ + L-3-cyanoalanine  (extracellular)
   Genes: GGT7

13. (No3)
   2.4155e-07 prot_B5MD39 + pmet_HMR_9571 → glutamate + H+ + L-3-cyanoalanine  (extracellular)
   Genes: GGTLC3

14. HMR_9489, EC 3.1.3.17
   [phosphorylase A] + 4 H2O → 2 [phosphorylase B] + 4 Pi  (cytosol)

15. (arm)
   2 [phosphorylase B] + 4 ATP → pmet_HMR_9488  (cytosol)
   Genes: PHKA2 or CALM2 or PHKG2 or CALM3 or CALM1

16. (No1)
   pmet_HMR_9488 [cytosol] + 1.1455e-05 prot_P46019 [extracellular] → [phosphorylase A] [cytosol] + 4 ADP [cytosol]
   Genes: PHKA2

17. (No2)
   pmet_HMR_9488 [cytosol] + 1.1455e-05 prot_P0DP24 [extracellular] → [phosphorylase A] [cytosol] + 4 ADP [cytosol]
   Genes: CALM2

18. (No3)
   pmet_HMR_9488 [cytosol] + 1.1455e-05 prot_P15735 [extracellular] → [phosphorylase A] [cytosol] + 4 ADP [cytosol]
   Genes: PHKG2

19. (No4)
   pmet_HMR_9488 [cytosol] + 1.1455e-05 prot_P0DP25 [extracellular] → [phosphorylase A] [cytosol] + 4 ADP [cytosol]
   Genes: CALM3

20. (No5)
   pmet_HMR_9488 [cytosol] + 1.1455e-05 prot_P0DP23 [extracellular] → [phosphorylase A] [cytosol] + 4 ADP [cytosol]
   Genes: CALM1

21. HMR_9494, EC 3.1.3.53
   [myosin light chain]-phosphate + H2O → m00190c + Pi  (cytosol)

22. (arm)
   m00190c + ATP → pmet_HMR_9493  (cytosol)
   Genes: MYLK or OBSL1

23. (No1)
   pmet_HMR_9493 [cytosol] + 5.3729e-05 prot_Q15746 [extracellular] → [myosin light chain]-phosphate [cytosol] + ADP [cytosol]
   Genes: MYLK

24. (No2)
   pmet_HMR_9493 [cytosol] + 5.3729e-05 prot_O75147 [extracellular] → [myosin light chain]-phosphate [cytosol] + ADP [cytosol]
   Genes: OBSL1

25. (arm)
   [pyruvate dehydrogenase (acetyl transferring)]-phosphate + H2O → pmet_HMR_9516  (cytosol)
   Genes: PDP1 or PDP2

26. (No1)
   pmet_HMR_9516 [cytosol] + 4.8309e-05 prot_Q9P0J1 [extracellular] → [pyruvate dehydrogenase (acetyl transferring)] [cytosol] + Pi [cytosol]
   Genes: PDP1

27. (arm)
   [pyruvate dehydrogenase (acetyl transferring)] + ATP → pmet_HMR_9517  (cytosol)
   Genes: PDK4 or PDK2 or PDK3 or PDK1

28. (No1)
   8.8183e-05 prot_Q16654 [extracellular] + pmet_HMR_9517 [cytosol] → [pyruvate dehydrogenase (acetyl transferring)]-phosphate [cytosol] + ADP [cytosol] + H+ [cytosol]
   Genes: PDK4

29. (No2)
   pmet_HMR_9517 [cytosol] + 8.8183e-05 prot_Q15119 [extracellular] → [pyruvate dehydrogenase (acetyl transferring)]-phosphate [cytosol] + ADP [cytosol] + H+ [cytosol]
   Genes: PDK2

30. (No3)
   pmet_HMR_9517 [cytosol] + 8.8183e-05 prot_Q15120 [extracellular] → [pyruvate dehydrogenase (acetyl transferring)]-phosphate [cytosol] + ADP [cytosol] + H+ [cytosol]
   Genes: PDK3

31. (No4)
   pmet_HMR_9517 [cytosol] + 8.8183e-05 prot_Q15118 [extracellular] → [pyruvate dehydrogenase (acetyl transferring)]-phosphate [cytosol] + ADP [cytosol] + H+ [cytosol]
   Genes: PDK1

32. (No2)
   pmet_HMR_9516 [cytosol] + 4.8309e-05 prot_Q9P2J9 [extracellular] → [pyruvate dehydrogenase (acetyl transferring)] [cytosol] + Pi [cytosol]
   Genes: PDP2

33. (No1)
   GTP [cytosol] + L-hydroxylysine [cytosol] + 0.00019984 prot_A2RU49 [extracellular] → GDP [cytosol] + 5-Phosphonooxy-L-lysine [cytosol]
   Genes: HYKK

34. (No1)
   H2O [cytosol] + 5-Phosphonooxy-L-lysine [cytosol] + 0.0086806 prot_Q8IUZ5 [extracellular] → 2-aminoadipate 6-semialdehyde [cytosol] + H+ [cytosol] + NH3 [cytosol] + Pi [cytosol]
   Genes: PHYKPL

35. (reversible) (No1)
   GDP [cytosol] + 5-Phosphonooxy-L-lysine [cytosol] + 2.5253e-06 prot_A2RU49 [extracellular] → GTP [cytosol] + L-hydroxylysine [cytosol]
   Genes: HYKK

36. (arm)
   [protein] + ATP → pmet_HMR_9577  (cytosol)
   Genes: (TGFBR1 and TGFBR2) or (IKBKB and CHUK) or (CSNK2A2 and CSNK2A1) or (CDK8 and CDK19) or (RAF1 and BRAF) or CAMKK1 or MAP3K14 or MAP3K9 or MARK4 or CDKL5 or CDK11A or DYRK4 or MAP4K3 or MAP4K5 or CLK1 or PRKCH or VRK2 or MAP2K3 or TRIO or MAPK9 or EIF2AK2 or CDK14 or RIOK2 or CDK17 or WNK1 or HIPK2 or PKN2 or MAP2K4 or SLK or PRKCQ or CDK13 or ROCK1 or MAST4 or MAPK6 or CSNK2A2 or MAP4K4 or RPS6KA2 or PRKACA or MARK2 or STK10 or MAP3K13 or NUAK1 or MARK3 or MAP2K7 or ARAF or MKNK1 or MOK or STK17B or ULK2 or MAP3K4 or MAST2 or EIF2AK1 or NLK or AURKA or MAPKAPK5 or MAP3K20 or MAP3K1 or SRPK1 or CDC7 or MAST3 or MKNK2 or MAPK1 or CDKL1 or VRK1 or RPS6KA5 or SGK2 or STK4 or CSNK2A1 or RIOK3 or PIM2 or CDK16 or STK24 or MAPK3 or SGK3 or RIPK2 or STK3 or DMPK or VRK3 or AKT2 or PRKD2 or MAST1 or CDK6 or PRKAG2 or LIMK1 or TESK1 or MAPK8 or BMPR1A or MAP3K8 or RPS6KB1 or PRKAR1A or MAPK10 or HIPK3 or CAMKK2 or MAPK14 or STK38 or CILK1 or PRP4K or TTK or CERT1 or CLK4 or CSNK1A1 or PRKAR2A or NEK11 or MAPKAPK3 or ACVR2B or NEK4 or ACVR1 or STK16 or PASK or STK25 or PRKD3 or AAK1 or AKT3 or CDK18 or NEK2 or RPS6KA1 or STK11 or SGK1 or NEK6 or NEK9 or MASTL or ACVR2A or CIT or PKN1 or CDK2 or RIOK1 or GTF2F1 or STK35 or MAP2K2 or DYRK2 or PKMYT1 or EIF2AK4 or PRKCSH or STK33 or PAK4 or MAP3K10 or LATS1 or PRKAB2 or PRKAA1 or DSTYK or DCLK1 or CSNK1G2 or CDK7 or IRAK2 or CAMK1 or ROCK2 or STK26 or TAOK3 or SRPK2 or MAP3K7 or CDK4 or ACVR1B or NEK3 or RPS6KC1 or CDK9 or PRPF4 or PIM1 or RIPK1 or NEK1 or MAP2K5 or CDK15 or BMPR1B or BMP2K or MAP3K12 or ULK3 or PDPK1 or MINK1 or CSNK1D or AKT1 or PLK4 or MAP3K6 or PRKACB or DYRK3 or MAP3K21 or CDC42BPA or CAMK2D or PLK2 or TLK2 or CASK or TAF1 or CAMK2G or PAK1 or ATM or CHEK1 or TAOK2 or LATS2 or CSNK1G3 or NEK7 or UHMK1 or CAMK4 or PRKCA or LRRK1 or TNIK or CDK20 or BUB1B or SMG1 or DYRK1A or PINK1 or PSKH1 or KALRN or PKN3 or TAOK1 or SIK3 or NEK8 or RPS6KA4 or PRKAA2 or TSSK3 or MAPKAPK2 or HIPK1 or STK36 or NUAK2 or PRKCI or SNRK or PRKCD or STK17A or CDK5 or FASTK or MELK or STK32C or ILK or WEE1 or MAPK7 or PLK1 or CDK12 or DAPK3 or ULK4 or MAP4K2 or PBK or MLKL or MAP2K1 or CSNK1G1 or BUB1 or MAP3K2 or SIK2 or CDK1 or DCLK2 or PRKCE or EIF2AK3 or TP53RK or OXSR1 or MAP3K11 or PLK3 or ATR or RPS6KB2 or CLK2 or ULK1 or RPS6KA3 or ERN1 or GAK or AURKB or CLK3 or PAK2 or LIMK2 or CAMK1D or RIPK4 or TBK1 or CHEK2 or PRKX or IRAK1 or PRKD1 or CDK10 or MAPK11 or BCR or MAPK12 or PRKAR1B or LRRK2 or PIK3R4 or DAPK1 or MAP3K5 or IRAK4 or PIM3 or TLK1 or STK39 or CDC42BPB or MAP3K3 or BMPR2 or WHR1 or CSNK2B or STK38L or CSNK1E or CDK11B or CDK3 or PRKDC or IKBKE

37. (No1)
   pmet_HMR_9577 [cytosol] + 2.8058e-05 prot_P36897 [extracellular] + 2.8058e-05 prot_P37173 [extracellular] → ADP [cytosol] + phosphoprotein [cytosol]
   Genes: TGFBR1 and TGFBR2

38. (arm)
   H2O + phosphoprotein → pmet_HMR_9578  (cytosol)
   Genes: (PPP3CA and PPP3R1) or (PPP2R1A and PPP2CA) or (PPP2CB and PPP2R1A and PPP2R2A) or PPP5C or PHLPP2 or CTDP1 or PPP2R3A or DUSP12 or PHLPP1 or SSH1 or PPM1F or CDKN3 or PPM1A or PPP3CB or DUSP3 or PTPMT1 or DUSP16 or EPM2A or DUSP22 or PPM1G or PPP6C or PPP1R3C or DUSP1 or PPP3CC or RPAP2 or STYXL1 or DUSP9 or ILKAP or PPP2R1B or PPM1B or DUSP5 or SSH2 or DUSP10 or DUSP11 or CTDSP1 or CTDSPL or PPP4C or DUSP23 or SSU72 or PPM1K or DUSP7 or PPM1M or UBLCP1 or DUSP18 or ENSG00000167393 or PPM1D or PPP1CA or SSH3 or CTDSP2 or PPP1R2 or DUSP8 or PPP1CC or DUSP28 or PPP1CB or PGAM5 or DUSP14

39. (No1)
   pmet_HMR_9578 [cytosol] + 1.634e-06 prot_P63098 [extracellular] + 1.634e-06 prot_Q08209 [extracellular] → [protein] [cytosol] + Pi [cytosol]
   Genes: PPP3CA and PPP3R1

40. (No2)
   pmet_HMR_9578 [cytosol] + 1.634e-06 prot_P30153 [extracellular] + 1.634e-06 prot_P67775 [extracellular] → [protein] [cytosol] + Pi [cytosol]
   Genes: PPP2R1A and PPP2CA

41. (No3)
   pmet_HMR_9578 [cytosol] + 1.634e-06 prot_P30153 [extracellular] + 1.634e-06 prot_P62714 [extracellular] + 1.634e-06 prot_P63151 [extracellular] → [protein] [cytosol] + Pi [cytosol]
   Genes: PPP2CB and PPP2R1A and PPP2R2A

42. (No4)
   pmet_HMR_9578 [cytosol] + 1.634e-06 prot_P53041 [extracellular] → [protein] [cytosol] + Pi [cytosol]
   Genes: PPP5C

43. (No5)
   pmet_HMR_9578 [cytosol] + 1.634e-06 prot_Q6ZVD8 [extracellular] → [protein] [cytosol] + Pi [cytosol]
   Genes: PHLPP2

44. (No6)
   pmet_HMR_9578 [cytosol] + 1.634e-06 prot_Q9Y5B0 [extracellular] → [protein] [cytosol] + Pi [cytosol]
   Genes: CTDP1

45. (No7)
   pmet_HMR_9578 [cytosol] + 2.8607e-07 prot_Q06190 [extracellular] → [protein] [cytosol] + Pi [cytosol]
   Genes: PPP2R3A

46. (No8)
   1.0767e-06 prot_Q9UNI6 [extracellular] + pmet_HMR_9578 [cytosol] → [protein] [cytosol] + Pi [cytosol]
   Genes: DUSP12

47. (No9)
   pmet_HMR_9578 [cytosol] + 1.634e-06 prot_O60346 [extracellular] → [protein] [cytosol] + Pi [cytosol]
   Genes: PHLPP1

48. (No10)
   1.0767e-06 prot_Q8WYL5 [extracellular] + pmet_HMR_9578 [cytosol] → [protein] [cytosol] + Pi [cytosol]
   Genes: SSH1

49. (No11)
   pmet_HMR_9578 [cytosol] + 1.634e-06 prot_P49593 [extracellular] → [protein] [cytosol] + Pi [cytosol]
   Genes: PPM1F

50. (No12)
   1.0767e-06 prot_Q16667 [extracellular] + pmet_HMR_9578 [cytosol] → [protein] [cytosol] + Pi [cytosol]
   Genes: CDKN3

51. (No13)
   pmet_HMR_9578 [cytosol] + 1.634e-06 prot_P35813 [extracellular] → [protein] [cytosol] + Pi [cytosol]
   Genes: PPM1A

52. (No14)
   pmet_HMR_9578 [cytosol] + 1.634e-06 prot_P16298 [extracellular] → [protein] [cytosol] + Pi [cytosol]
   Genes: PPP3CB

53. (No15)
   1.0767e-06 prot_P51452 [extracellular] + pmet_HMR_9578 [cytosol] → [protein] [cytosol] + Pi [cytosol]
   Genes: DUSP3

54. (No16)
   1.0767e-06 prot_Q8WUK0 [extracellular] + pmet_HMR_9578 [cytosol] → [protein] [cytosol] + Pi [cytosol]
   Genes: PTPMT1

55. (No17)
   1.0767e-06 prot_Q9BY84 [extracellular] + pmet_HMR_9578 [cytosol] → [protein] [cytosol] + Pi [cytosol]
   Genes: DUSP16

56. (No18)
   2.8607e-07 prot_O95278 [extracellular] + pmet_HMR_9578 [cytosol] → [protein] [cytosol] + Pi [cytosol]
   Genes: EPM2A

57. (No19)
   1.0767e-06 prot_Q9NRW4 [extracellular] + pmet_HMR_9578 [cytosol] → [protein] [cytosol] + Pi [cytosol]
   Genes: DUSP22

58. (No20)
   pmet_HMR_9578 [cytosol] + 1.634e-06 prot_O15355 [extracellular] → [protein] [cytosol] + Pi [cytosol]
   Genes: PPM1G

59. (No21)
   pmet_HMR_9578 [cytosol] + 1.634e-06 prot_O00743 [extracellular] → [protein] [cytosol] + Pi [cytosol]
   Genes: PPP6C

60. (No22)
   2.8607e-07 prot_Q9UQK1 [extracellular] + pmet_HMR_9578 [cytosol] → [protein] [cytosol] + Pi [cytosol]
   Genes: PPP1R3C

61. (No23)
   1.0767e-06 prot_P28562 [extracellular] + pmet_HMR_9578 [cytosol] → [protein] [cytosol] + Pi [cytosol]
   Genes: DUSP1

62. (No24)
   pmet_HMR_9578 [cytosol] + 1.634e-06 prot_P48454 [extracellular] → [protein] [cytosol] + Pi [cytosol]
   Genes: PPP3CC

63. (No25)
   pmet_HMR_9578 [cytosol] + 1.634e-06 prot_Q8IXW5 [extracellular] → [protein] [cytosol] + Pi [cytosol]
   Genes: RPAP2

64. (No26)
   2.8607e-07 prot_Q9Y6J8 [extracellular] + pmet_HMR_9578 [cytosol] → [protein] [cytosol] + Pi [cytosol]
   Genes: STYXL1

65. (No27)
   1.0767e-06 prot_Q99956 [extracellular] + pmet_HMR_9578 [cytosol] → [protein] [cytosol] + Pi [cytosol]
   Genes: DUSP9

66. (No28)
   pmet_HMR_9578 [cytosol] + 1.634e-06 prot_Q9H0C8 [extracellular] → [protein] [cytosol] + Pi [cytosol]
   Genes: ILKAP

67. (No29)
   pmet_HMR_9578 [cytosol] + 2.8607e-07 prot_P30154 [extracellular] → [protein] [cytosol] + Pi [cytosol]
   Genes: PPP2R1B

68. (No30)
   pmet_HMR_9578 [cytosol] + 1.634e-06 prot_O75688 [extracellular] → [protein] [cytosol] + Pi [cytosol]
   Genes: PPM1B

69. (No31)
   1.0767e-06 prot_Q16690 [extracellular] + pmet_HMR_9578 [cytosol] → [protein] [cytosol] + Pi [cytosol]
   Genes: DUSP5

70. (No32)
   1.0767e-06 prot_Q76I76 [extracellular] + pmet_HMR_9578 [cytosol] → [protein] [cytosol] + Pi [cytosol]
   Genes: SSH2

71. (No33)
   1.0767e-06 prot_Q9Y6W6 [extracellular] + pmet_HMR_9578 [cytosol] → [protein] [cytosol] + Pi [cytosol]
   Genes: DUSP10

72. (No34)
   2.8607e-07 prot_O75319 [extracellular] + pmet_HMR_9578 [cytosol] → [protein] [cytosol] + Pi [cytosol]
   Genes: DUSP11

73. (No35)
   pmet_HMR_9578 [cytosol] + 1.634e-06 prot_Q9GZU7 [extracellular] → [protein] [cytosol] + Pi [cytosol]
   Genes: CTDSP1

74. (No36)
   pmet_HMR_9578 [cytosol] + 1.634e-06 prot_O15194 [extracellular] → [protein] [cytosol] + Pi [cytosol]
   Genes: CTDSPL

75. (No37)
   pmet_HMR_9578 [cytosol] + 1.634e-06 prot_P60510 [extracellular] → [protein] [cytosol] + Pi [cytosol]
   Genes: PPP4C

76. (No38)
   1.0767e-06 prot_Q9BVJ7 [extracellular] + pmet_HMR_9578 [cytosol] → [protein] [cytosol] + Pi [cytosol]
   Genes: DUSP23

77. (No39)
   pmet_HMR_9578 [cytosol] + 1.634e-06 prot_Q9NP77 [extracellular] → [protein] [cytosol] + Pi [cytosol]
   Genes: SSU72

78. (No40)
   pmet_HMR_9578 [cytosol] + 1.634e-06 prot_Q8N3J5 [extracellular] → [protein] [cytosol] + Pi [cytosol]
   Genes: PPM1K

79. (No41)
   1.0767e-06 prot_Q16829 [extracellular] + pmet_HMR_9578 [cytosol] → [protein] [cytosol] + Pi [cytosol]
   Genes: DUSP7

80. (No42)
   pmet_HMR_9578 [cytosol] + 1.634e-06 prot_Q96MI6 [extracellular] → [protein] [cytosol] + Pi [cytosol]
   Genes: PPM1M

81. (No43)
   pmet_HMR_9578 [cytosol] + 1.634e-06 prot_Q8WVY7 [extracellular] → [protein] [cytosol] + Pi [cytosol]
   Genes: UBLCP1

82. (No44)
   1.0767e-06 prot_Q8NEJ0 [extracellular] + pmet_HMR_9578 [cytosol] → [protein] [cytosol] + Pi [cytosol]
   Genes: DUSP18

83. (No45)
   pmet_HMR_9578 [cytosol] + 2.8607e-07 prot_Q9Y5P8 [extracellular] → [protein] [cytosol] + Pi [cytosol]
   Genes: ENSG00000167393

84. (No46)
   pmet_HMR_9578 [cytosol] + 1.634e-06 prot_O15297 [extracellular] → [protein] [cytosol] + Pi [cytosol]
   Genes: PPM1D

85. (No47)
   pmet_HMR_9578 [cytosol] + 1.634e-06 prot_P62136 [extracellular] → [protein] [cytosol] + Pi [cytosol]
   Genes: PPP1CA

86. (No48)
   1.0767e-06 prot_Q8TE77 [extracellular] + pmet_HMR_9578 [cytosol] → [protein] [cytosol] + Pi [cytosol]
   Genes: SSH3

87. (No49)
   pmet_HMR_9578 [cytosol] + 1.634e-06 prot_O14595 [extracellular] → [protein] [cytosol] + Pi [cytosol]
   Genes: CTDSP2

88. (No50)
   pmet_HMR_9578 [cytosol] + 2.8607e-07 prot_P41236 [extracellular] → [protein] [cytosol] + Pi [cytosol]
   Genes: PPP1R2

89. (No2)
   pmet_HMR_9577 [cytosol] + 2.8058e-05 prot_O14920 [extracellular] + 2.8058e-05 prot_O15111 [extracellular] → ADP [cytosol] + phosphoprotein [cytosol]
   Genes: IKBKB and CHUK

90. (No3)
   pmet_HMR_9577 [cytosol] + 1.7361 prot_P19784 [extracellular] + 1.7361 prot_P68400 [extracellular] → ADP [cytosol] + phosphoprotein [cytosol]
   Genes: CSNK2A2 and CSNK2A1

91. (No4)
   pmet_HMR_9577 [cytosol] + 0.00099206 prot_P49336 [extracellular] + 0.00099206 prot_Q9BWU1 [extracellular] → ADP [cytosol] + phosphoprotein [cytosol]
   Genes: CDK8 and CDK19

92. (No5)
   pmet_HMR_9577 [cytosol] + 1.7361 prot_P04049 [extracellular] + 1.7361 prot_P15056 [extracellular] → ADP [cytosol] + phosphoprotein [cytosol]
   Genes: RAF1 and BRAF

93. (No6)
   pmet_HMR_9577 [cytosol] + 2.8058e-05 prot_Q8N5S9 [extracellular] → ADP [cytosol] + phosphoprotein [cytosol]
   Genes: CAMKK1

94. (No7)
   pmet_HMR_9577 [cytosol] + 0.0010684 prot_Q99558 [extracellular] → ADP [cytosol] + phosphoprotein [cytosol]
   Genes: MAP3K14

95. (No8)
   pmet_HMR_9577 [cytosol] + 0.0010684 prot_P80192 [extracellular] → ADP [cytosol] + phosphoprotein [cytosol]
   Genes: MAP3K9

96. (No9)
   pmet_HMR_9577 [cytosol] + 1.7361 prot_Q96L34 [extracellular] → ADP [cytosol] + phosphoprotein [cytosol]
   Genes: MARK4

97. (No10)
   pmet_HMR_9577 [cytosol] + 0.00099206 prot_O76039 [extracellular] → ADP [cytosol] + phosphoprotein [cytosol]
   Genes: CDKL5

98. (No11)
   pmet_HMR_9577 [cytosol] + 0.00099206 prot_Q9UQ88 [extracellular] → ADP [cytosol] + phosphoprotein [cytosol]
   Genes: CDK11A

99. (No12)
   5.291e-05 prot_Q9NR20 [extracellular] + pmet_HMR_9577 [cytosol] → ADP [cytosol] + phosphoprotein [cytosol]
   Genes: DYRK4

100. (No13)
   pmet_HMR_9577 [cytosol] + 1.7361 prot_Q8IVH8 [extracellular] → ADP [cytosol] + phosphoprotein [cytosol]
   Genes: MAP4K3

101. (No14)
   pmet_HMR_9577 [cytosol] + 1.7361 prot_Q9Y4K4 [extracellular] → ADP [cytosol] + phosphoprotein [cytosol]
   Genes: MAP4K5

102. (No15)
   5.291e-05 prot_P49759 [extracellular] + pmet_HMR_9577 [cytosol] → ADP [cytosol] + phosphoprotein [cytosol]
   Genes: CLK1

103. (No16)
   pmet_HMR_9577 [cytosol] + 2.8058e-05 prot_P24723 [extracellular] → ADP [cytosol] + phosphoprotein [cytosol]
   Genes: PRKCH

104. (No17)
   pmet_HMR_9577 [cytosol] + 1.7361 prot_Q86Y07 [extracellular] → ADP [cytosol] + phosphoprotein [cytosol]
   Genes: VRK2

105. (No18)
   0.003268 prot_P46734 [extracellular] + pmet_HMR_9577 [cytosol] → ADP [cytosol] + phosphoprotein [cytosol]
   Genes: MAP2K3

106. (No19)
   pmet_HMR_9577 [cytosol] + 1.7361 prot_O75962 [extracellular] → ADP [cytosol] + phosphoprotein [cytosol]
   Genes: TRIO

107. (No20)
   pmet_HMR_9577 [cytosol] + 0.00028345 prot_P45984 [extracellular] → ADP [cytosol] + phosphoprotein [cytosol]
   Genes: MAPK9

108. (No21)
   pmet_HMR_9577 [cytosol] + 5.0505e-06 prot_P19525 [extracellular] → ADP [cytosol] + phosphoprotein [cytosol]
   Genes: EIF2AK2

109. (No22)
   pmet_HMR_9577 [cytosol] + 0.00099206 prot_O94921 [extracellular] → ADP [cytosol] + phosphoprotein [cytosol]
   Genes: CDK14

110. (No23)
   pmet_HMR_9577 [cytosol] + 1.7361 prot_Q9BVS4 [extracellular] → ADP [cytosol] + phosphoprotein [cytosol]
   Genes: RIOK2

111. (No24)
   pmet_HMR_9577 [cytosol] + 0.00099206 prot_Q00537 [extracellular] → ADP [cytosol] + phosphoprotein [cytosol]
   Genes: CDK17

112. (No25)
   pmet_HMR_9577 [cytosol] + 1.7361 prot_Q9H4A3 [extracellular] → ADP [cytosol] + phosphoprotein [cytosol]
   Genes: WNK1

113. (No26)
   pmet_HMR_9577 [cytosol] + 1.7361 prot_Q9H2X6 [extracellular] → ADP [cytosol] + phosphoprotein [cytosol]
   Genes: HIPK2

114. (No27)
   pmet_HMR_9577 [cytosol] + 2.8058e-05 prot_Q16513 [extracellular] → ADP [cytosol] + phosphoprotein [cytosol]
   Genes: PKN2

115. (No28)
   0.003268 prot_P45985 [extracellular] + pmet_HMR_9577 [cytosol] → ADP [cytosol] + phosphoprotein [cytosol]
   Genes: MAP2K4

116. (No29)
   pmet_HMR_9577 [cytosol] + 1.7361 prot_Q9H2G2 [extracellular] → ADP [cytosol] + phosphoprotein [cytosol]
   Genes: SLK

117. (No30)
   pmet_HMR_9577 [cytosol] + 2.8058e-05 prot_Q04759 [extracellular] → ADP [cytosol] + phosphoprotein [cytosol]
   Genes: PRKCQ

118. (No31)
   pmet_HMR_9577 [cytosol] + 0.00099206 prot_Q14004 [extracellular] → ADP [cytosol] + phosphoprotein [cytosol]
   Genes: CDK13

119. (No32)
   pmet_HMR_9577 [cytosol] + 1.7361 prot_Q13464 [extracellular] → ADP [cytosol] + phosphoprotein [cytosol]
   Genes: ROCK1

120. (No33)
   pmet_HMR_9577 [cytosol] + 1.7361 prot_O15021 [extracellular] → ADP [cytosol] + phosphoprotein [cytosol]
   Genes: MAST4

121. (No34)
   pmet_HMR_9577 [cytosol] + 0.00028345 prot_Q16659 [extracellular] → ADP [cytosol] + phosphoprotein [cytosol]
   Genes: MAPK6

122. (No35)
   pmet_HMR_9577 [cytosol] + 1.7361 prot_P19784 [extracellular] → ADP [cytosol] + phosphoprotein [cytosol]
   Genes: CSNK2A2

123. (No36)
   pmet_HMR_9577 [cytosol] + 1.7361 prot_O95819 [extracellular] → ADP [cytosol] + phosphoprotein [cytosol]
   Genes: MAP4K4

124. (No37)
   pmet_HMR_9577 [cytosol] + 1.7361 prot_Q15349 [extracellular] → ADP [cytosol] + phosphoprotein [cytosol]
   Genes: RPS6KA2

125. (No38)
   pmet_HMR_9577 [cytosol] + 1.4172e-05 prot_P17612 [extracellular] → ADP [cytosol] + phosphoprotein [cytosol]
   Genes: PRKACA

126. (No39)
   pmet_HMR_9577 [cytosol] + 1.7361 prot_Q7KZI7 [extracellular] → ADP [cytosol] + phosphoprotein [cytosol]
   Genes: MARK2

127. (No40)
   pmet_HMR_9577 [cytosol] + 1.7361 prot_O94804 [extracellular] → ADP [cytosol] + phosphoprotein [cytosol]
   Genes: STK10

128. (No41)
   pmet_HMR_9577 [cytosol] + 0.0010684 prot_O43283 [extracellular] → ADP [cytosol] + phosphoprotein [cytosol]
   Genes: MAP3K13

129. (No42)
   pmet_HMR_9577 [cytosol] + 1.7361 prot_O60285 [extracellular] → ADP [cytosol] + phosphoprotein [cytosol]
   Genes: NUAK1

130. (No43)
   pmet_HMR_9577 [cytosol] + 1.7361 prot_P27448 [extracellular] → ADP [cytosol] + phosphoprotein [cytosol]
   Genes: MARK3

131. (No44)
   0.003268 prot_O14733 [extracellular] + pmet_HMR_9577 [cytosol] → ADP [cytosol] + phosphoprotein [cytosol]
   Genes: MAP2K7

132. (No45)
   pmet_HMR_9577 [cytosol] + 1.7361 prot_P10398 [extracellular] → ADP [cytosol] + phosphoprotein [cytosol]
   Genes: ARAF

133. (No46)
   pmet_HMR_9577 [cytosol] + 1.7361 prot_Q9BUB5 [extracellular] → ADP [cytosol] + phosphoprotein [cytosol]
   Genes: MKNK1

134. (No47)
   pmet_HMR_9577 [cytosol] + 0.00099206 prot_Q9UQ07 [extracellular] → ADP [cytosol] + phosphoprotein [cytosol]
   Genes: MOK

135. (No48)
   pmet_HMR_9577 [cytosol] + 1.7361 prot_O94768 [extracellular] → ADP [cytosol] + phosphoprotein [cytosol]
   Genes: STK17B

136. (No49)
   pmet_HMR_9577 [cytosol] + 1.7361 prot_Q8IYT8 [extracellular] → ADP [cytosol] + phosphoprotein [cytosol]
   Genes: ULK2

137. (No50)
   pmet_HMR_9577 [cytosol] + 0.0010684 prot_Q9Y6R4 [extracellular] → ADP [cytosol] + phosphoprotein [cytosol]
   Genes: MAP3K4

138. (No51)
   pmet_HMR_9577 [cytosol] + 1.7361 prot_Q6P0Q8 [extracellular] → ADP [cytosol] + phosphoprotein [cytosol]
   Genes: MAST2

139. (No52)
   pmet_HMR_9577 [cytosol] + 1.7361 prot_Q9BQI3 [extracellular] → ADP [cytosol] + phosphoprotein [cytosol]
   Genes: EIF2AK1

140. (No53)
   pmet_HMR_9577 [cytosol] + 0.00028345 prot_Q9UBE8 [extracellular] → ADP [cytosol] + phosphoprotein [cytosol]
   Genes: NLK

141. (No54)
   pmet_HMR_9577 [cytosol] + 1.7361 prot_O14965 [extracellular] → ADP [cytosol] + phosphoprotein [cytosol]
   Genes: AURKA

142. (No55)
   pmet_HMR_9577 [cytosol] + 1.7361 prot_Q8IW41 [extracellular] → ADP [cytosol] + phosphoprotein [cytosol]
   Genes: MAPKAPK5

143. (No56)
   pmet_HMR_9577 [cytosol] + 0.0010684 prot_Q9NYL2 [extracellular] → ADP [cytosol] + phosphoprotein [cytosol]
   Genes: MAP3K20

144. (No57)
   pmet_HMR_9577 [cytosol] + 0.0010684 prot_Q13233 [extracellular] → ADP [cytosol] + phosphoprotein [cytosol]
   Genes: MAP3K1

145. (No58)
   pmet_HMR_9577 [cytosol] + 1.7361 prot_Q96SB4 [extracellular] → ADP [cytosol] + phosphoprotein [cytosol]
   Genes: SRPK1

146. (No59)
   pmet_HMR_9577 [cytosol] + 1.7361 prot_O00311 [extracellular] → ADP [cytosol] + phosphoprotein [cytosol]
   Genes: CDC7

147. (No60)
   pmet_HMR_9577 [cytosol] + 1.7361 prot_O60307 [extracellular] → ADP [cytosol] + phosphoprotein [cytosol]
   Genes: MAST3

148. (No61)
   pmet_HMR_9577 [cytosol] + 1.7361 prot_Q9HBH9 [extracellular] → ADP [cytosol] + phosphoprotein [cytosol]
   Genes: MKNK2

149. (No62)
   pmet_HMR_9577 [cytosol] + 0.00028345 prot_P28482 [extracellular] → ADP [cytosol] + phosphoprotein [cytosol]
   Genes: MAPK1

150. (No63)
   pmet_HMR_9577 [cytosol] + 0.00099206 prot_Q00532 [extracellular] → ADP [cytosol] + phosphoprotein [cytosol]
   Genes: CDKL1

151. (No64)
   pmet_HMR_9577 [cytosol] + 1.7361 prot_Q99986 [extracellular] → ADP [cytosol] + phosphoprotein [cytosol]
   Genes: VRK1

152. (No65)
   pmet_HMR_9577 [cytosol] + 1.7361 prot_O75582 [extracellular] → ADP [cytosol] + phosphoprotein [cytosol]
   Genes: RPS6KA5

153. (No66)
   pmet_HMR_9577 [cytosol] + 1.7361 prot_Q9HBY8 [extracellular] → ADP [cytosol] + phosphoprotein [cytosol]
   Genes: SGK2

154. (No67)
   pmet_HMR_9577 [cytosol] + 1.7361 prot_Q13043 [extracellular] → ADP [cytosol] + phosphoprotein [cytosol]
   Genes: STK4

155. (No68)
   pmet_HMR_9577 [cytosol] + 1.7361 prot_P68400 [extracellular] → ADP [cytosol] + phosphoprotein [cytosol]
   Genes: CSNK2A1

156. (No69)
   pmet_HMR_9577 [cytosol] + 1.7361 prot_O14730 [extracellular] → ADP [cytosol] + phosphoprotein [cytosol]
   Genes: RIOK3

157. (No70)
   pmet_HMR_9577 [cytosol] + 1.7361 prot_Q9P1W9 [extracellular] → ADP [cytosol] + phosphoprotein [cytosol]
   Genes: PIM2

158. (No71)
   pmet_HMR_9577 [cytosol] + 0.00099206 prot_Q00536 [extracellular] → ADP [cytosol] + phosphoprotein [cytosol]
   Genes: CDK16

159. (No72)
   pmet_HMR_9577 [cytosol] + 1.7361 prot_Q9Y6E0 [extracellular] → ADP [cytosol] + phosphoprotein [cytosol]
   Genes: STK24

160. (No73)
   pmet_HMR_9577 [cytosol] + 0.00028345 prot_P27361 [extracellular] → ADP [cytosol] + phosphoprotein [cytosol]
   Genes: MAPK3

161. (No74)
   pmet_HMR_9577 [cytosol] + 1.7361 prot_Q96BR1 [extracellular] → ADP [cytosol] + phosphoprotein [cytosol]
   Genes: SGK3

162. (No75)
   pmet_HMR_9577 [cytosol] + 5.0505e-06 prot_O43353 [extracellular] → ADP [cytosol] + phosphoprotein [cytosol]
   Genes: RIPK2

163. (No76)
   pmet_HMR_9577 [cytosol] + 1.7361 prot_Q13188 [extracellular] → ADP [cytosol] + phosphoprotein [cytosol]
   Genes: STK3

164. (No77)
   pmet_HMR_9577 [cytosol] + 1.7361 prot_Q09013 [extracellular] → ADP [cytosol] + phosphoprotein [cytosol]
   Genes: DMPK

165. (No78)
   pmet_HMR_9577 [cytosol] + 2.1368e-06 prot_Q8IV63 [extracellular] → ADP [cytosol] + phosphoprotein [cytosol]
   Genes: VRK3

166. (No79)
   pmet_HMR_9577 [cytosol] + 1.7361 prot_P31751 [extracellular] → ADP [cytosol] + phosphoprotein [cytosol]
   Genes: AKT2

167. (No80)
   pmet_HMR_9577 [cytosol] + 2.8058e-05 prot_Q9BZL6 [extracellular] → ADP [cytosol] + phosphoprotein [cytosol]
   Genes: PRKD2

168. (No81)
   pmet_HMR_9577 [cytosol] + 1.7361 prot_Q9Y2H9 [extracellular] → ADP [cytosol] + phosphoprotein [cytosol]
   Genes: MAST1

169. (No82)
   pmet_HMR_9577 [cytosol] + 0.00099206 prot_Q00534 [extracellular] → ADP [cytosol] + phosphoprotein [cytosol]
   Genes: CDK6

170. (No83)
   pmet_HMR_9577 [cytosol] + 2.1368e-06 prot_Q9UGJ0 [extracellular] → ADP [cytosol] + phosphoprotein [cytosol]
   Genes: PRKAG2

171. (No84)
   pmet_HMR_9577 [cytosol] + 1.7361 prot_P53667 [extracellular] → ADP [cytosol] + phosphoprotein [cytosol]
   Genes: LIMK1

172. (No85)
   5.291e-05 prot_Q15569 [extracellular] + pmet_HMR_9577 [cytosol] → ADP [cytosol] + phosphoprotein [cytosol]
   Genes: TESK1

173. (No86)
   pmet_HMR_9577 [cytosol] + 0.00028345 prot_P45983 [extracellular] → ADP [cytosol] + phosphoprotein [cytosol]
   Genes: MAPK8

174. (No87)
   pmet_HMR_9577 [cytosol] + 2.8058e-05 prot_P36894 [extracellular] → ADP [cytosol] + phosphoprotein [cytosol]
   Genes: BMPR1A

175. (No88)
   pmet_HMR_9577 [cytosol] + 0.0010684 prot_P41279 [extracellular] → ADP [cytosol] + phosphoprotein [cytosol]
   Genes: MAP3K8

176. (No89)
   pmet_HMR_9577 [cytosol] + 1.7361 prot_P23443 [extracellular] → ADP [cytosol] + phosphoprotein [cytosol]
   Genes: RPS6KB1

Subsystem: Isolated